Arginine and proline metabolism in an organism or community that the file does not name
Subsystem of lane121s003968_megahit (franciscozorrilla/soil_auxo), a genome-scale metabolic model of an organism or community that the file does not name. It holds 30 reactions and 40 genes.
The model file names no subsystems; reactions are grouped by the subsystem or pathway that their identifiers have in BiGG, VMH, KEGG or MetaCyc, so a group may be only a fragment of its pathway.

1. Acetylornithine transaminase, EC 2.6.1.11
   N2-Acetyl-L-ornithine + 2-Oxoglutarate <-> N-Acetyl-L-glutamate 5-semialdehyde + L-Glutamate  (cytosol)
   Genes: k141_172_flag_0_multi_280_9733_len_876979_152 or k141_186_flag_0_multi_248_6246_len_680898_139
   Rhea 18049, 18050; KEGG R02283; MetaNetX MNXR95388

2. N-acetyl-g-glutamyl-phosphate reductase, EC 1.2.1.38
   N-Acetyl-L-glutamate 5-semialdehyde + Nicotinamide adenine dinucleotide phosphate + Phosphate <-> N-Acetyl-L-glutamyl 5-phosphate + H+ + Nicotinamide adenine dinucleotide phosphate - reduced  (cytosol)
   Genes: k141_172_flag_0_multi_280_9733_len_876979_149
   Rhea 21588, 21589; KEGG R03443; MetaNetX MNXR95530

3. N-acetylglutamate synthase, EC 2.3.1.1
   Acetyl-CoA + L-Glutamate -> N-Acetyl-L-glutamate + Coenzyme A + H+  (cytosol)
   Genes: k141_172_flag_0_multi_280_9733_len_876979_150 or k141_91_flag_0_multi_279_9492_len_137455_107
   Rhea 24292, 24293; KEGG R00259; MetaNetX MNXR95259

4. Acetylglutamate kinase, EC 2.7.2.8
   N-Acetyl-L-glutamate + ATP -> N-Acetyl-L-glutamyl 5-phosphate + ADP  (cytosol)
   Genes: k141_172_flag_0_multi_280_9733_len_876979_151
   Rhea 14629, 14630; KEGG R02649; MetaNetX MNXR95256

5. Glutamate 5-kinase, EC 2.7.2.11
   ATP + L-Glutamate -> ADP + L-Glutamate 5-phosphate  (cytosol)
   Genes: k141_186_flag_0_multi_248_6246_len_680898_167
   Rhea 14877, 14878; KEGG R00239; MetaNetX MNXR100277

6. Glutamate-5-semialdehyde dehydrogenase, EC 1.2.1.41
   L-Glutamate 5-phosphate + H+ + Nicotinamide adenine dinucleotide phosphate - reduced -> L-Glutamate 5-semialdehyde + Nicotinamide adenine dinucleotide phosphate + Phosphate  (cytosol)
   Genes: k141_186_flag_0_multi_248_6246_len_680898_168
   Rhea 19541, 19542; KEGG R03313; MetaNetX MNXR99896

7. L-glutamate 5-semialdehyde dehydratase (spontaneous)
   L-Glutamate 5-semialdehyde -> 1-Pyrroline-5-carboxylate + H2O + H+  (cytosol)
   Genes: none (spontaneous)
   Rhea 28234, 28235; KEGG R03314; MetaNetX MNXR99897

8. 1-pyrroline-5-carboxylate dehydrogenase, EC 1.2.1.88, 1.5.1.12
   1-Pyrroline-5-carboxylate + 2 H2O + Nicotinamide adenine dinucleotide -> L-Glutamate + H+ + Nicotinamide adenine dinucleotide - reduced  (cytosol)
   Genes: k141_137_flag_0_multi_284_9693_len_111282_89
   Rhea 16417, 16418; KEGG R00707; MetaNetX MNXR102301

9. Ornithine transaminase, EC 2.6.1.13
   2-Oxoglutarate + Ornithine <-> L-Glutamate 5-semialdehyde + L-Glutamate  (cytosol)
   Genes: k141_186_flag_0_multi_248_6246_len_680898_139
   Rhea 25160, 25161; KEGG R00667; MetaNetX MNXR102220

10. Pyrroline-5-carboxylate reductase, EC 1.5.1.2
   1-Pyrroline-5-carboxylate + 2 H+ + Nicotinamide adenine dinucleotide phosphate - reduced -> Nicotinamide adenine dinucleotide phosphate + L-Proline  (cytosol)
   Genes: k141_111_flag_1_multi_291_7251_len_424469_421 or k141_172_flag_0_multi_280_9733_len_876979_145 or k141_186_flag_0_multi_248_6246_len_680898_166 or k141_189_flag_1_multi_289_9910_len_386611_176
   Rhea 14109, 14110; KEGG R01251; MetaNetX MNXR102302

11. Ornithine cyclodeaminase, EC 4.3.1.12
   Ornithine <-> Ammonium + L-Proline  (cytosol)
   Genes: k141_127_flag_0_multi_263_8992_len_62746_26
   Rhea 24368, 24369; KEGG R00671; MetaNetX MNXR102218

12. Proline oxidase  L proline  NAD, EC 1.5.1.2, 1.5.99.8
   Nicotinamide adenine dinucleotide + L-Proline -> 1-Pyrroline-5-carboxylate + 2 H+ + Nicotinamide adenine dinucleotide - reduced  (cytosol)
   Genes: k141_189_flag_1_multi_289_9910_len_386611_295
   Rhea 14105, 14106; KEGG R01248; MetaNetX MNXR102303

13. Pyrroline-5-carboxylate reductase(nadh), EC 1.5.1.2, 1.5.99.8
   1-Pyrroline-5-carboxylate + 2 H+ + Nicotinamide adenine dinucleotide - reduced -> Nicotinamide adenine dinucleotide + L-Proline  (cytosol)
   Genes: k141_186_flag_0_multi_248_6246_len_680898_166
   Rhea 14105, 14106; KEGG R01248; MetaNetX MNXR102303

14. Adenosylmethionine decarboxylase, EC 4.1.1.50
   S-Adenosyl-L-methionine + H+ -> S-Adenosylmethioninamine + CO2  (cytosol)
   Genes: k141_111_flag_1_multi_291_7251_len_424469_58 or k141_146_flag_0_multi_290_9836_len_423401_107
   Rhea 15981, 15982; KEGG R00178; MetaNetX MNXR95455

15. Spermidine synthase, EC 2.5.1.16
   S-Adenosylmethioninamine + Putrescine -> 5-Methylthioadenosine + H+ + Spermidine  (cytosol)
   Genes: k141_146_flag_0_multi_290_9836_len_423401_262
   Rhea 12721, 12722; KEGG R01920; MetaNetX MNXR95860

16. Methylthioadenosine nucleosidase, EC 3.2.2.16, 3.2.2.9
   5-Methylthioadenosine + H2O -> 5-Methylthio-D-ribose + Adenine  (cytosol)
   Genes: k141_186_flag_0_multi_248_6246_len_680898_287 or k141_189_flag_1_multi_289_9910_len_386611_135
   Rhea 13617, 13618; KEGG R01401; MetaNetX MNXR101744

17. 5-methylthioribose kinase, EC 2.7.1.100
   5-Methylthio-D-ribose + ATP -> 5-Methylthio-5-deoxy-D-ribose 1-phosphate + ADP + H+  (cytosol)
   Genes: k141_172_flag_0_multi_280_9733_len_876979_250
   Rhea 22312, 22313; KEGG R04143; MetaNetX MNXR101760

18. 5-methylthioribose-1-phosphate isomerase, EC 5.3.1.23
   5-Methylthio-5-deoxy-D-ribose 1-phosphate <-> 5-Methylthio-5-deoxy-D-ribulose 1-phosphate  (cytosol)
   Genes: k141_137_flag_0_multi_284_9693_len_111282_51 or k141_172_flag_0_multi_280_9733_len_876979_251
   Rhea 19989, 19990; KEGG R04420; MetaNetX MNXR101759

19. 5-Methylthio-5-deoxy-D-ribulose 1-phosphate dehydratase, EC 4.2.1.109
   5-Methylthio-5-deoxy-D-ribulose 1-phosphate -> 2,3-diketo-5-methylthio-1-phosphopentane + H2O  (cytosol)
   Genes: k141_172_flag_0_multi_280_9733_len_876979_245
   Rhea 15549, 15550; KEGG R07392; MetaNetX MNXR125830

20. Aminopeptidase (pro-gly)
   H2O + L-Prolinylglycine -> Glycine + L-Proline  (cytosol)
   Genes: k141_186_flag_0_multi_248_6246_len_680898_644 or k141_189_flag_1_multi_289_9910_len_386611_374
   Rhea 28799, 28800; MetaNetX MNXR95829

21. Argininosuccinate synthase, EC 6.3.4.5
   L-Aspartate + ATP + L-Citrulline -> AMP + N(omega)-(L-Arginino)succinate + H+ + Diphosphate  (cytosol)
   Genes: k141_111_flag_1_multi_291_7251_len_424469_107
   Rhea 10932, 10933; KEGG R01954; MetaNetX MNXR138060

22. Argininosuccinate lyase, EC 4.3.2.1
   N(omega)-(L-Arginino)succinate <-> L-Arginine + Fumarate  (cytosol)
   Genes: k141_111_flag_1_multi_291_7251_len_424469_106 or k141_172_flag_0_multi_280_9733_len_876979_813
   Rhea 24020, 24021; KEGG R01086; MetaNetX MNXR138059

23. Arginine decarboxylase, EC 4.1.1.19
   L-Arginine + H+ -> Agmatine + CO2  (cytosol)
   Genes: k141_172_flag_0_multi_280_9733_len_876979_324
   Rhea 17641, 17642; KEGG R00566; MetaNetX MNXR95940

24. Agmatinase, EC 3.5.3.11
   Agmatine + H2O -> Putrescine + Urea  (cytosol)
   Genes: k141_146_flag_0_multi_290_9836_len_423401_261
   Rhea 13929, 13930; KEGG R01157; MetaNetX MNXR95554

25. Putrescine Transaminase, EC 2.6.1.29, 2.6.1.82
   2-Oxoglutarate + Putrescine -> 4-Aminobutanal + L-Glutamate  (cytosol)
   Genes: k141_114_flag_0_multi_271_9910_len_363351_196 or k141_38_flag_0_multi_252_0980_len_494778_470
   Rhea 23816, 23817; KEGG R01155; MetaNetX MNXR103337

26. Aminobutyraldehyde dehydrogenase, EC 1.2.1.-, 1.2.1.19, 1.2.1.3
   4-Aminobutanal + H2O + Nicotinamide adenine dinucleotide -> 4-Aminobutanoate + 2 H+ + Nicotinamide adenine dinucleotide - reduced  (cytosol)
   Genes: k141_172_flag_0_multi_280_9733_len_876979_808
   Rhea 19105, 19106; KEGG R02549; MetaNetX MNXR95191

27. 4-aminobutyrate transaminase, EC 2.6.1.19
   4-Aminobutanoate + 2-Oxoglutarate -> L-Glutamate + Succinic semialdehyde  (cytosol)
   Genes: k141_137_flag_0_multi_284_9693_len_111282_74 or k141_38_flag_0_multi_252_0980_len_494778_337 or k141_38_flag_0_multi_252_0980_len_494778_470
   Rhea 23352, 23353; KEGG R01648; MetaNetX MNXR95186

28. Succinate-semialdehyde dehydrogenase (NAD), EC 1.2.1.16, 1.2.1.24
   H2O + Nicotinamide adenine dinucleotide + Succinic semialdehyde -> 2 H+ + Nicotinamide adenine dinucleotide - reduced + Succinate  (cytosol)
   Genes: k141_137_flag_0_multi_284_9693_len_111282_72 or k141_38_flag_0_multi_252_0980_len_494778_333
   Rhea 13217, 13218; KEGG R00713; MetaNetX MNXR104540

29. Succinate-semialdehyde dehydrogenase (NADP), EC 1.2.1.16, 1.2.1.79
   H2O + Nicotinamide adenine dinucleotide phosphate + Succinic semialdehyde -> 2 H+ + Nicotinamide adenine dinucleotide phosphate - reduced + Succinate  (cytosol)
   Genes: k141_137_flag_0_multi_284_9693_len_111282_72 or k141_38_flag_0_multi_252_0980_len_494778_333
   Rhea 13213, 13214; KEGG R00714; MetaNetX MNXR104541

30. Carbamoyl-phosphate synthase (glutamine-hydrolysing), EC 6.3.5.5
   2 ATP + L-Glutamine + H2O + Bicarbonate -> 2 ADP + Carbamoyl phosphate + L-Glutamate + 2 H+ + Phosphate  (cytosol)
   Genes: k141_172_flag_0_multi_280_9733_len_876979_465 and k141_172_flag_0_multi_280_9733_len_876979_466
   Rhea 18633, 18634; KEGG R00575; MetaNetX MNXR96485